One subsystem of 525309.3 (emmamglass/ProbioticsAndWomensHealth), a genome-scale metabolic model of Limosilactobacillus antri DSM 16041: 10 reactions and 17 genes.
The model file names no subsystems; reactions are grouped by the subsystem or pathway that their identifiers have in BiGG, VMH, KEGG or MetaCyc, so a group may be only a fragment of its pathway.
The model names genes by KEGG entries, such as lgo:JCM16774_2166. These are probably homologs, not this organism's own genes.

1. Anaerobic Cobalt Chelatase, EC 4.99.1.3
   Co2+ + Sirohydrochlorin <-> Cobalt-precorrin 2 + 2 H+  (cytosol)
   Genes: lgo:JCM16774_2166 or kal:KALB_1452

2. Protoporphyrinogen Oxidase (Ppox), EC 1.3.3.4
   2 ProtoporphyrinogenIX + 3 O2 <-> 2 Protoporphyrin + 6 H2O  (cytosol)
   Genes: vat:B7L28_08445

3. FCLT, EC 4.99.1.1
   Fe2+ + Protoporphyrin <-> Heme + 2 H+  (cytosol)
   Genes: lrt:LRI_0407 or lct:BI355_0140 or pbo:PACID_28130

4. adenosylcobyric acid synthase (glutamine-hydrolysing), EC 6.3.5.10
   Adenosyl cobyrinate diamide + 4 H2O + 4 ATP + 4 L-Glutamine <-> Adenosylcobyric acid + 4 ADP + 4 Phosphate + 4 L-Glutamate + 4 H+  (cytosol)
   Genes: mru:mru_1638 or lio:JL53_06685

5. (S)-4-Amino-5-oxopentanoate 4,5-aminomutase, EC 5.4.3.8
   L-Glutamate1-semialdehyde <-> 5-Aminolevulinate  (cytosol)
   Genes: nfa:NFA_14400

6. S-Adenosyl-L-Methionine:Cobalt-Precorrin-5B (C1)-Methyltransferase, EC 2.1.1.195
   Cobalt-precorrin 5B + S-Adenosyl-L-methionine <-> Cobalt-precorrin 6 + S-Adenosyl-homocysteine + H+  (cytosol)
   Genes: pth:PTH_0951 or fpa:FPR_29210 or fpr:FP2_02770

7. precorrin-8X methylmutase, EC 5.4.1.2, 5.4.99.60
   Cobalt-precorrin 8 <-> Cobyrinate + H+  (cytosol)
   Genes: cthe:Chro_5651

8. Precorrin 8X 11,12-methylmutase, EC 5.4.1.2, 5.4.99.61
   Precorrin 8 + 3 H+ <-> Hydrogenobyrinate  (cytosol)
   Genes: cthe:Chro_5651

9. CobT, EC 2.4.2.21
   Dimethylbenzimidazole + Nicotinate ribonucleotide <-> H+ + Niacin + alpha-Ribazole 5'-phosphate  (cytosol)
   Genes: bpsa:BBU_1201

10. alpha-ribazole 5-phosphate phosphatase, EC 3.1.3.73
   alpha-Ribazole 5'-phosphate + H2O -> alpha-Ribazole + Phosphate  (cytosol)
   Genes: plan:A1s21148_01600 or aeb:C6I20_05015 or thep:DYI95_010310

Subsystem: Porphyrin and chlorophyll metabolism